Steroid biosynthesis in Ligilactobacillus salivarius
Subsystem of Lactobacillus salivarius strain KLA001 (Tjmoutinho/Lactobacillus), a genome-scale metabolic model of Ligilactobacillus salivarius. It holds 4 reactions and 1 gene.
The model file names no subsystems; reactions are grouped by the subsystem or pathway that their identifiers have in BiGG, VMH, KEGG or MetaCyc, so a group may be only a fragment of its pathway.

1. rxn07312, EC 2.1.1.41
   S-Adenosyl-L-methionine + Cycloartenol <-> S-Adenosyl-homocysteine + H+ + 24-Methylenecycloartanol  (cytosol)
   Genes: 1624__SBML_DOTfSBML_DOT__peg_._166

2. S-Adenosyl-L-methionine:zymosterol C-methyltransferase, EC 2.1.1.41
   S-Adenosyl-L-methionine + Zymosterol <-> S-Adenosyl-homocysteine + H+ + Fecosterol  (cytosol)
   Genes: 1624__SBML_DOTfSBML_DOT__peg_._166

3. (S)-2,3-Epoxysqualene mutase (cyclizing, lanosterol-forming), EC 5.4.99.7
   Lanosterol -> Squalene 2,3-oxide  (cytosol)

4. squalene,NADPH:oxygen oxidoreductase (2,3-epoxidizing), EC 1.14.13.132, 1.14.99.7
   H2O + NADP + Squalene 2,3-oxide -> NADPH + O2 + H+ + Supraene  (cytosol)